Purine metabolism - Leclercia sp. W6
KEGG pathway ley00230
Organism: Leclercia sp. W6 (Prokaryotes > Bacteria > Enterobacteria > Leclercia)
Projected from a reference pathway through KEGG orthologs, so not all of it need apply to this organism.
Class: Metabolism > Nucleotide metabolism

[De novo purine biosynthesis, PRPP + glutamine => IMP (module M00048, complete in this genome)]
1. 5-Phospho-alpha-D-ribose 1-diphosphate + L-Glutamine => 5-Phosphoribosylamine. 5-Phosphoribosylamine + Diphosphate + L-Glutamate <=> L-Glutamine + 5-Phospho-alpha-D-ribose 1-diphosphate + H2O (R01072, EC 2.4.2.14). Catalysed by amidophosphoribosyltransferase: DVA43_01580.
2. 5-Phosphoribosylamine => 5'-Phosphoribosylglycinamide. ATP + 5-Phosphoribosylamine + Glycine <=> ADP + Orthophosphate + 5'-Phosphoribosylglycinamide (R04144, EC 6.3.4.13). Catalysed by phosphoribosylamine---glycine ligase: DVA43_16495.
3. 5'-Phosphoribosylglycinamide => 5'-Phosphoribosyl-N-formylglycinamide. 10-Formyltetrahydrofolate + 5'-Phosphoribosylglycinamide <=> Tetrahydrofolate + 5'-Phosphoribosyl-N-formylglycinamide (R04325, EC 2.1.2.2). Catalysed by phosphoribosylglycinamide formyltransferase 1: DVA43_00965. Alternatively: Formate + ATP + 5'-Phosphoribosylglycinamide <=> ADP + Orthophosphate + 5'-Phosphoribosyl-N-formylglycinamide (R06974, EC 6.3.1.21). Catalysed by phosphoribosylglycinamide formyltransferase 2: DVA43_03725.
4. 5'-Phosphoribosyl-N-formylglycinamide => 2-(Formamido)-N1-(5'-phosphoribosyl)acetamidine. ATP + 5'-Phosphoribosyl-N-formylglycinamide + L-Glutamine + H2O <=> ADP + Orthophosphate + 2-(Formamido)-N1-(5'-phosphoribosyl)acetamidine + L-Glutamate (R04463, EC 6.3.5.3). Catalysed by phosphoribosylformylglycinamidine synthase: DVA43_00385.
5. 2-(Formamido)-N1-(5'-phosphoribosyl)acetamidine => Aminoimidazole ribotide. ATP + 2-(Formamido)-N1-(5'-phosphoribosyl)acetamidine <=> ADP + Orthophosphate + Aminoimidazole ribotide (R04208, EC 6.3.3.1). Catalysed by phosphoribosylformylglycinamidine cyclo-ligase: DVA43_00970.
6. Aminoimidazole ribotide => 5-Carboxyamino-1-(5-phospho-D-ribosyl)imidazole. ATP + Aminoimidazole ribotide + HCO3- <=> ADP + Orthophosphate + 5-Carboxyamino-1-(5-phospho-D-ribosyl)imidazole (R07404, EC 6.3.4.18). Catalysed by 5-(carboxyamino)imidazole ribonucleotide synthase: DVA43_12365.
7. 5-Carboxyamino-1-(5-phospho-D-ribosyl)imidazole <=> 1-(5-Phospho-D-ribosyl)-5-amino-4-imidazolecarboxylate (R07405, EC 5.4.99.18). Catalysed by 5-(carboxyamino)imidazole ribonucleotide mutase: purE (DVA43_12360).
8. 1-(5-Phospho-D-ribosyl)-5-amino-4-imidazolecarboxylate <=> 1-(5'-Phosphoribosyl)-5-amino-4-(N-succinocarboxamide)-imidazole. ATP + 1-(5-Phospho-D-ribosyl)-5-amino-4-imidazolecarboxylate + L-Aspartate <=> ADP + Orthophosphate + 1-(5'-Phosphoribosyl)-5-amino-4-(N-succinocarboxamide)-imidazole (R04591, EC 6.3.2.6). Catalysed by phosphoribosylaminoimidazole-succinocarboxamide synthase: DVA43_01030.
9. 1-(5'-Phosphoribosyl)-5-amino-4-(N-succinocarboxamide)-imidazole <=> 1-(5'-Phosphoribosyl)-5-amino-4-imidazolecarboxamide. 1-(5'-Phosphoribosyl)-5-amino-4-(N-succinocarboxamide)-imidazole <=> Fumarate + 1-(5'-Phosphoribosyl)-5-amino-4-imidazolecarboxamide (R04559, EC 4.3.2.2). Catalysed by adenylosuccinate lyase: DVA43_08885.
10. 1-(5'-Phosphoribosyl)-5-amino-4-imidazolecarboxamide => 1-(5'-Phosphoribosyl)-5-formamido-4-imidazolecarboxamide. 10-Formyltetrahydrofolate + 1-(5'-Phosphoribosyl)-5-amino-4-imidazolecarboxamide <=> Tetrahydrofolate + 1-(5'-Phosphoribosyl)-5-formamido-4-imidazolecarboxamide (R04560, EC 2.1.2.3). Catalysed by phosphoribosylaminoimidazolecarboxamide formyltransferase / IMP cyclohydrolase: purH (DVA43_16490).
11. 1-(5'-Phosphoribosyl)-5-formamido-4-imidazolecarboxamide <=> IMP. IMP + H2O <=> 1-(5'-Phosphoribosyl)-5-formamido-4-imidazolecarboxamide (R01127, EC 3.5.4.10). Catalysed by phosphoribosylaminoimidazolecarboxamide formyltransferase / IMP cyclohydrolase: purH.

[Adenine ribonucleotide degradation, AMP => Urate (module M00958, complete in this genome)]
1. AMP => IMP. Reaction R00181. No gene is listed for this step.
2. IMP => Inosine. IMP + H2O <=> Inosine + Orthophosphate (R01126, EC 3.1.3.5, 3.1.3.-). Catalysed by 5'-nucleotidase: DVA43_11495; 5'/3'-nucleotidase: DVA43_23320; 5'-nucleotidase / UDP-sugar diphosphatase: DVA43_12450; GMP/IMP 5'-nucleotidase: DVA43_19755.
3. From the substrate of step 1: AMP => Adenosine. AMP + H2O <=> Adenosine + Orthophosphate (R00183, EC 3.1.3.5). Catalysed by 5'-nucleotidase: DVA43_11495; 5'/3'-nucleotidase: DVA43_23320; 5'-nucleotidase / UDP-sugar diphosphatase: DVA43_12450.
4. Adenosine => Inosine. Adenosine + H2O <=> Inosine + Ammonia (R01560, EC 3.5.4.4). Catalysed by adenosine deaminase: DVA43_07630; purine-nucleoside/S-methyl-5'-thioadenosine phosphorylase / adenosine deaminase: DVA43_00180.
5. Inosine <=> Hypoxanthine. Inosine + Orthophosphate <=> Hypoxanthine + alpha-D-Ribose 1-phosphate (R01863, EC 2.4.2.1). Catalysed by purine-nucleoside phosphorylase: deoD (DVA43_14515); purine-nucleoside/S-methyl-5'-thioadenosine phosphorylase / adenosine deaminase: DVA43_00180; purine/pyrimidine-nucleoside phosphorylase: DVA43_12930.
6. Hypoxanthine => Xanthine. Hypoxanthine + NAD+ + H2O <=> Xanthine + NADH + H+ (R01768, EC 1.17.1.4). Catalysed by xanthine dehydrogenase YagR molybdenum-binding subunit: DVA43_13135; xanthine dehydrogenase YagS FAD-binding subunit: DVA43_13130; xanthine dehydrogenase YagT iron-sulfur-binding subunit: DVA43_13125.
7. Xanthine => Urate. Xanthine + NAD+ + H2O <=> Urate + NADH + H+ (R02103, EC 1.17.1.4). Catalysed by xanthine dehydrogenase YagR molybdenum-binding subunit: DVA43_13135; xanthine dehydrogenase YagS FAD-binding subunit: DVA43_13130; xanthine dehydrogenase YagT iron-sulfur-binding subunit: DVA43_13125.

[Guanine ribonucleotide biosynthesis, IMP => GDP,GTP (module M00050, complete in this genome)]
1. IMP => Xanthosine 5'-phosphate. IMP + NAD+ + H2O <=> Xanthosine 5'-phosphate + NADH + H+ (R01130, EC 1.1.1.205). Catalysed by IMP dehydrogenase: DVA43_00640.
2. Xanthosine 5'-phosphate => GMP. ATP + Xanthosine 5'-phosphate + Ammonia <=> AMP + Diphosphate + GMP (R01230, EC 6.3.5.2). Catalysed by GMP synthase (glutamine-hydrolysing): DVA43_00645. Alternatively: ATP + Xanthosine 5'-phosphate + L-Glutamine + H2O <=> AMP + Diphosphate + GMP + L-Glutamate (R01231, EC 6.3.5.2). Catalysed by GMP synthase (glutamine-hydrolysing): DVA43_00645.
3. GMP <=> GDP. ATP + GMP <=> ADP + GDP (R00332, EC 2.7.4.8). Catalysed by guanylate kinase: DVA43_17140.
4. GDP <=> GTP. ATP + GDP <=> ADP + GTP (R00330, EC 2.7.4.6). Catalysed by nucleoside-diphosphate kinase: DVA43_00565.

[Adenine ribonucleotide biosynthesis, IMP => ADP,ATP (module M00049, complete in this genome)]
1. IMP => N6-(1,2-Dicarboxyethyl)-AMP. GTP + IMP + L-Aspartate <=> GDP + Orthophosphate + N6-(1,2-Dicarboxyethyl)-AMP (R01135, EC 6.3.4.4). Catalysed by adenylosuccinate synthase: DVA43_15675.
2. N6-(1,2-Dicarboxyethyl)-AMP => AMP. N6-(1,2-Dicarboxyethyl)-AMP <=> Fumarate + AMP (R01083, EC 4.3.2.2). Catalysed by adenylosuccinate lyase: DVA43_08885.
3. AMP <=> ADP. ATP + AMP <=> 2 ADP (R00127, EC 2.7.4.3). Catalysed by adenylate kinase: DVA43_12475.
4. ADP <=> ATP. ATP + NDP <=> ADP + Nucleoside triphosphate (R00331, EC 2.7.4.6). Catalysed by nucleoside-diphosphate kinase: DVA43_00565.

[Deoxyribonucleotide biosynthesis, ADP/GDP/CDP/UDP => dATP/dGTP/dCTP/dUTP (module M00053, complete in this genome)]
1. ADP => dADP. dADP + Thioredoxin disulfide + H2O <=> Thioredoxin + ADP (R02017, EC 1.17.4.1). Catalysed by ribonucleoside-diphosphate reductase alpha chain: DVA43_01890, nrdE (DVA43_23610); ribonucleoside-diphosphate reductase beta chain: DVA43_01885, nrdF (DVA43_23605).
2. dADP <=> dATP. ATP + dADP <=> ADP + dATP (R01137, EC 2.7.4.6). Catalysed by nucleoside-diphosphate kinase: DVA43_00565.
3. New starting compound: GDP => dGDP. dGDP + Thioredoxin disulfide + H2O <=> GDP + Thioredoxin (R02019, EC 1.17.4.1). Catalysed by ribonucleoside-diphosphate reductase alpha chain: DVA43_01890, nrdE; ribonucleoside-diphosphate reductase beta chain: DVA43_01885, nrdF.
4. dGDP <=> dGTP. ATP + dGDP <=> ADP + dGTP (R01857, EC 2.7.4.6). Catalysed by nucleoside-diphosphate kinase: DVA43_00565.
5. New starting compound: CDP => dCDP. dCDP + Thioredoxin disulfide + H2O <=> Thioredoxin + CDP (R02024, EC 1.17.4.1). Catalysed by ribonucleoside-diphosphate reductase alpha chain: DVA43_01890, nrdE; ribonucleoside-diphosphate reductase beta chain: DVA43_01885, nrdF.
6. dCDP => dCTP. ATP + dCDP <=> ADP + dCTP (R02326, EC 2.7.4.6). Catalysed by nucleoside-diphosphate kinase: DVA43_00565.
7. New starting compound: UDP => dUDP. dUDP + Thioredoxin disulfide + H2O <=> Thioredoxin + UDP (R02018, EC 1.17.4.1). Catalysed by ribonucleoside-diphosphate reductase alpha chain: DVA43_01890, nrdE; ribonucleoside-diphosphate reductase beta chain: DVA43_01885, nrdF.
8. dUDP => dUTP. ATP + dUDP <=> ADP + dUTP (R02331, EC 2.7.4.6). Catalysed by nucleoside-diphosphate kinase: DVA43_00565.

[Guanine ribonucleotide degradation, GMP => Urate (module M00959, partly present)]
1. GMP => Guanosine. GMP + H2O <=> Guanosine + Orthophosphate (R01227, EC 3.1.3.5, 3.1.3.-). Catalysed by 5'-nucleotidase: DVA43_11495; 5'/3'-nucleotidase: DVA43_23320; 5'-nucleotidase / UDP-sugar diphosphatase: DVA43_12450; GMP/IMP 5'-nucleotidase: DVA43_19755.
2. Guanosine <=> Guanine. Guanosine + Orthophosphate <=> Guanine + alpha-D-Ribose 1-phosphate (R02147, EC 2.4.2.1). Catalysed by purine-nucleoside phosphorylase: deoD; purine-nucleoside/S-methyl-5'-thioadenosine phosphorylase / adenosine deaminase: DVA43_00180; purine/pyrimidine-nucleoside phosphorylase: DVA43_12930.
3. Guanine => Xanthine. Reaction R01676. No gene is listed for this step.
4. Xanthine => Urate. Reaction R02103 (DVA43_13135, DVA43_13130, DVA43_13125), as in step 7 of module M00958.

[Further reactions]
- 5-Hydroxyisourate => 5-Hydroxy-2-oxo-4-ureido-2,5-dihydro-1H-imidazole-5-carboxylate. 5-Hydroxyisourate + H2O <=> 5-Hydroxy-2-oxo-4-ureido-2,5-dihydro-1H-imidazole-5-carboxylate (R06601, EC 3.5.2.17). Catalysed by 5-hydroxyisourate hydrolase: uraH (DVA43_17600).
- D-Ribose 5-phosphate => 5-Phospho-alpha-D-ribose 1-diphosphate. ATP + D-Ribose 5-phosphate <=> AMP + 5-Phospho-alpha-D-ribose 1-diphosphate (R01049, EC 2.7.6.1). Catalysed by ribose-phosphate pyrophosphokinase: DVA43_04385.
- 1-(5'-Phosphoribosyl)-5-amino-4-imidazolecarboxamide <=> 5-Amino-4-imidazolecarboxyamide. 1-(5'-Phosphoribosyl)-5-amino-4-imidazolecarboxamide + Diphosphate <=> 5-Amino-4-imidazolecarboxyamide + 5-Phospho-alpha-D-ribose 1-diphosphate (R04378, EC 2.4.2.7). Catalysed by adenine phosphoribosyltransferase: DVA43_12500.
- AMP => Adenine. AMP + H2O <=> Adenine + D-Ribose 5-phosphate (R00182, EC 3.2.2.4). Catalysed by AMP nucleosidase: DVA43_02995; pyrimidine/purine-5'-nucleotide nucleosidase: DVA43_23135.
- Hypoxanthine => IMP. IMP + Diphosphate <=> Hypoxanthine + 5-Phospho-alpha-D-ribose 1-diphosphate (R01132, EC 2.4.2.8). Catalysed by hypoxanthine phosphoribosyltransferase: DVA43_13860.
- Adenine <=> Deoxyadenosine. Deoxyadenosine + Orthophosphate <=> Adenine + 2-Deoxy-D-ribose 1-phosphate (R02557, EC 2.4.2.1). Catalysed by purine-nucleoside phosphorylase: deoD.
- dAMP <=> dADP. ATP + dAMP <=> ADP + dADP (R01547, EC 2.7.4.3). Catalysed by adenylate kinase: DVA43_12475.
- dAMP <=> Deoxyadenosine. dAMP + H2O <=> Deoxyadenosine + Orthophosphate (R02088, EC 3.1.3.5, 3.1.3.89). Catalysed by 5'-nucleotidase: DVA43_11495; 5'/3'-nucleotidase: DVA43_23320; 5'-nucleotidase: DVA43_24030; 5'-deoxynucleotidase: DVA43_01680; 5'-nucleotidase / UDP-sugar diphosphatase: DVA43_12450.
- Deoxyadenosine => Deoxyinosine. Deoxyadenosine + H2O <=> Deoxyinosine + Ammonia (R02556, EC 3.5.4.4). Catalysed by adenosine deaminase: DVA43_07630.
- Deoxyinosine <=> Hypoxanthine. Deoxyinosine + Orthophosphate <=> Hypoxanthine + 2-Deoxy-D-ribose 1-phosphate (R02748, EC 2.4.2.1). Catalysed by purine-nucleoside phosphorylase: deoD.
- AMP <=> Adenine. AMP + Diphosphate <=> Adenine + 5-Phospho-alpha-D-ribose 1-diphosphate (R00190, EC 2.4.2.7). Catalysed by adenine phosphoribosyltransferase: DVA43_12500.
- Inosine <=> IMP. ATP + Inosine <=> ADP + IMP (R01131, EC 2.7.1.73). Catalysed by inosine kinase: DVA43_12465.
- Adenosine <=> Adenine. Adenosine + Orthophosphate <=> Adenine + alpha-D-Ribose 1-phosphate (R01561, EC 2.4.2.1). Catalysed by purine-nucleoside phosphorylase: deoD; purine-nucleoside/S-methyl-5'-thioadenosine phosphorylase / adenosine deaminase: DVA43_00180; purine/pyrimidine-nucleoside phosphorylase: DVA43_12930.
- Xanthine => Xanthosine 5'-phosphate. Xanthosine 5'-phosphate + Diphosphate <=> Xanthine + 5-Phospho-alpha-D-ribose 1-diphosphate (R02142, EC 2.4.2.22, 2.4.2.8). Catalysed by hypoxanthine phosphoribosyltransferase: DVA43_13860; xanthine phosphoribosyltransferase: DVA43_13320.
- Xanthosine 5'-phosphate => Xanthosine. Xanthosine 5'-phosphate + H2O <=> Xanthosine + Orthophosphate (R02719, EC 3.1.3.5). Catalysed by 5'-nucleotidase: DVA43_11495; 5'/3'-nucleotidase: DVA43_23320; 5'-nucleotidase / UDP-sugar diphosphatase: DVA43_12450.
- Xanthosine <=> Xanthine. Xanthosine + Orthophosphate <=> Xanthine + alpha-D-Ribose 1-phosphate (R02297, EC 2.4.2.1). Catalysed by purine-nucleoside phosphorylase: deoD; purine/pyrimidine-nucleoside phosphorylase: DVA43_12930.
- Urea => HCO3- + Ammonia. Urea + 2 H2O <=> HCO3- + 2 Ammonia (R13420, EC 3.5.1.5). Catalysed by urease subunit alpha: ureC (DVA43_21930); urease subunit beta: DVA43_21935; urease subunit gamma: DVA43_21940.
- Carbamoyl phosphate => HCO3- + Ammonia. ATP + Ammonia + HCO3- <=> ADP + Carbamoyl phosphate + H2O (R00150, EC 2.7.2.2). Catalysed by carbamate kinase: DVA43_23680.
- P1,P4-Bis(5'-adenosyl)tetraphosphate => ADP. P1,P4-Bis(5'-adenosyl)tetraphosphate + H2O <=> 2 ADP (R00125, EC 3.6.1.41). Catalysed by bis(5'-nucleosyl)-tetraphosphatase (symmetrical): apaH (DVA43_14240).
- ATP => AMP. ATP + H2O <=> AMP + Diphosphate (R00087, EC 3.6.1.9). Catalysed by nucleoside triphosphate diphosphatase: DVA43_23200.
- ATP => 3',5'-Cyclic AMP. ATP <=> 3',5'-Cyclic AMP + Diphosphate (R00089, EC 4.6.1.1). Catalysed by adenylate cyclase, class 1: DVA43_18895.
- 3',5'-Cyclic AMP => AMP. 3',5'-Cyclic AMP + H2O <=> AMP (R00191, EC 3.1.4.53). Catalysed by 3',5'-cyclic-AMP phosphodiesterase: DVA43_22040.
- ATP => dATP. ATP + Formate <=> dATP + CO2 + H2O (R11634, EC 1.1.98.6). Catalysed by ribonucleoside-triphosphate reductase (formate): DVA43_15345.
- GMP => IMP. IMP + Ammonia + NADP+ <=> GMP + NADPH + H+ (R01134, EC 1.7.1.7). Catalysed by GMP reductase: DVA43_13980.
- GMP <=> Guanosine. ATP + Guanosine <=> ADP + GMP (R01228, EC 2.7.1.73). Catalysed by inosine kinase: DVA43_12465.
- Guanine => GMP. GMP + Diphosphate <=> Guanine + 5-Phospho-alpha-D-ribose 1-diphosphate (R01229, EC 2.4.2.22, 2.4.2.8). Catalysed by hypoxanthine phosphoribosyltransferase: DVA43_13860; xanthine phosphoribosyltransferase: DVA43_13320.
- dGTP => dGMP. dGTP + H2O <=> dGMP + Diphosphate (R01855, EC 3.6.1.-). Catalysed by XTP/dITP diphosphohydrolase: DVA43_22410.
- dGMP <=> Deoxyguanosine. dGMP + H2O <=> Deoxyguanosine + Orthophosphate (R01968, EC 3.1.3.5, 3.1.3.89). Catalysed by 5'-nucleotidase: DVA43_11495; 5'/3'-nucleotidase: DVA43_23320; 5'-nucleotidase: DVA43_24030; 5'-deoxynucleotidase: DVA43_01680; 5'-nucleotidase / UDP-sugar diphosphatase: DVA43_12450.
- dGMP <=> dGDP. ATP + dGMP <=> ADP + dGDP (R02090, EC 2.7.4.8). Catalysed by guanylate kinase: DVA43_17140.
- N6-Succino-2-amino-2'-deoxyadenylate => dZMP. N6-Succino-2-amino-2'-deoxyadenylate <=> dZMP + Fumarate (R12851, EC 4.3.2.2). Catalysed by adenylosuccinate lyase: DVA43_08885.
- dZMP => dZDP. dZMP + ATP <=> dZDP + ADP (R12852, EC 2.7.4.8). Catalysed by guanylate kinase: DVA43_17140.
- dZDP => dZTP. dZDP + ATP <=> dZTP + ADP (R12853, EC 2.7.4.6). Catalysed by nucleoside-diphosphate kinase: DVA43_00565.
- Deoxyguanosine <=> Guanine. Deoxyguanosine + Orthophosphate <=> Guanine + 2-Deoxy-D-ribose 1-phosphate (R01969, EC 2.4.2.1). Catalysed by purine-nucleoside phosphorylase: deoD.
- dGTP => Deoxyguanosine. dGTP + H2O <=> Deoxyguanosine + Triphosphate (R01856, EC 3.1.5.1). Catalysed by dGTPase: DVA43_13690.
- GTP => GMP. GTP + H2O <=> GMP + Diphosphate (R00426, EC 3.6.1.9). Catalysed by nucleoside triphosphate diphosphatase: DVA43_23200.
- GTP => Guanosine 3'-diphosphate 5'-triphosphate. ATP + GTP <=> AMP + Guanosine 3'-diphosphate 5'-triphosphate (R00429, EC 2.7.6.5). Catalysed by GTP pyrophosphokinase: DVA43_23195; GTP diphosphokinase / guanosine-3',5'-bis(diphosphate) 3'-diphosphatase: DVA43_17150.
- Guanosine 3'-diphosphate 5'-triphosphate <=> Guanosine 3',5'-bis(diphosphate). Guanosine 3'-diphosphate 5'-triphosphate + H2O <=> Guanosine 3',5'-bis(diphosphate) + Orthophosphate (R03409, EC 3.6.1.11, 3.6.1.40). Catalysed by exopolyphosphatase / guanosine-5'-triphosphate,3'-diphosphate pyrophosphatase: ppx (DVA43_00955), DVA43_18770.
- Guanosine 3',5'-bis(diphosphate) <=> GDP. Guanosine 3',5'-bis(diphosphate) + H2O <=> GDP + Diphosphate (R00336, EC 3.1.7.2). Catalysed by GTP diphosphokinase / guanosine-3',5'-bis(diphosphate) 3'-diphosphatase: DVA43_17150.
- GTP => 3',5'-Cyclic GMP. GTP <=> 3',5'-Cyclic GMP + Diphosphate (R00434, EC 4.6.1.1). Catalysed by adenylate cyclase, class 1: DVA43_18895.
- GTP => dGTP. GTP + Formate <=> dGTP + CO2 + H2O (R11633, EC 1.1.98.6). Catalysed by ribonucleoside-triphosphate reductase (formate): DVA43_15345.
- ITP => IDP. ITP + H2O <=> IDP + Orthophosphate (R00719, EC 3.6.1.73). Catalysed by inosine/xanthosine triphosphatase: DVA43_14460.
- IDP <=> ITP. ATP + IDP <=> ADP + ITP (R00722, EC 2.7.4.6). Catalysed by nucleoside-diphosphate kinase: DVA43_00565.
- ITP => IMP. ITP + H2O <=> IMP + Diphosphate (R00720, EC 3.6.1.66). Catalysed by XTP/dITP diphosphohydrolase: DVA43_22410; nucleoside triphosphate diphosphatase: DVA43_23200.
- ADP-ribose => D-Ribose 5-phosphate. ADP-ribose + H2O <=> AMP + D-Ribose 5-phosphate (R01054, EC 3.6.1.13, 3.6.1.-). Catalysed by ADP-ribose diphosphatase: DVA43_04910, DVA43_22030; ADP compounds hydrolase: DVA43_19770.
- alpha-D-Ribose 1-phosphate <=> D-Ribose 5-phosphate (R01057, EC 5.4.2.2, 5.4.2.7). Catalysed by phosphoglucomutase: DVA43_11430; phosphopentomutase: deoB (DVA43_14525).
- XTP => Xanthosine 5'-phosphate. XTP + H2O <=> Xanthosine 5'-phosphate + Diphosphate (R02720, EC 3.6.1.66). Catalysed by XTP/dITP diphosphohydrolase: DVA43_22410.
- dIDP <=> dITP. ATP + dIDP <=> ADP + dITP (R03530, EC 2.7.4.6). Catalysed by nucleoside-diphosphate kinase: DVA43_00565.
- dITP => 2'-Deoxyinosine 5'-phosphate. dITP + H2O <=> 2'-Deoxyinosine 5'-phosphate + Diphosphate (R03531, EC 3.6.1.66). Catalysed by XTP/dITP diphosphohydrolase: DVA43_22410.
- 2',3'-Cyclic AMP => 3'-AMP. 2',3'-Cyclic AMP + H2O <=> 3'-AMP (R03537, EC 3.1.4.16). Catalysed by 2',3'-cyclic-nucleotide 2'-phosphodiesterase / 3'-nucleotidase: DVA43_15510.
- 3'-AMP => Adenosine. 3'-AMP + H2O <=> Adenosine + Orthophosphate (R01562, EC 3.1.3.6). Catalysed by 2',3'-cyclic-nucleotide 2'-phosphodiesterase / 3'-nucleotidase: DVA43_15510; 5'/3'-nucleotidase: DVA43_23320.
- 2',3'-Cyclic GMP => Guanosine 3'-phosphate. 2',3'-Cyclic GMP + H2O <=> Guanosine 3'-phosphate (R05135, EC 3.1.4.16). Catalysed by 2',3'-cyclic-nucleotide 2'-phosphodiesterase / 3'-nucleotidase: DVA43_15510.
- Guanosine 3'-phosphate => Guanosine. Guanosine 3'-phosphate + H2O <=> Guanosine + Orthophosphate (R02148, EC 3.1.3.6). Catalysed by 2',3'-cyclic-nucleotide 2'-phosphodiesterase / 3'-nucleotidase: DVA43_15510; 5'/3'-nucleotidase: DVA43_23320.
- Sulfate => Adenylyl sulfate. ATP + Sulfate <=> Diphosphate + Adenylyl sulfate (R00529, EC 2.7.7.4). Catalysed by sulfate adenylyltransferase subunit 1: DVA43_23285; sulfate adenylyltransferase subunit 2: DVA43_23280.
- Adenylyl sulfate => 3'-Phosphoadenylyl sulfate. ATP + Adenylyl sulfate <=> ADP + 3'-Phosphoadenylyl sulfate (R00509, EC 2.7.1.25). Catalysed by adenylylsulfate kinase: cysC (DVA43_23290).

[Modules complete in this genome]
- De novo purine biosynthesis, PRPP + glutamine => IMP (M00048)
- Adenine ribonucleotide biosynthesis, IMP => ADP,ATP (M00049)
- Guanine ribonucleotide biosynthesis, IMP => GDP,GTP (M00050)
- Deoxyribonucleotide biosynthesis, ADP/GDP/CDP/UDP => dATP/dGTP/dCTP/dUTP (M00053)
- PRPP biosynthesis, ribose-5P => PRPP (M00005)
- Adenine ribonucleotide degradation, AMP => Urate (M00958)
